SRR9275233.asm1 (Gibbons-Lab/2021_microbiome_course_data): ATP-driven transport
Organism: an organism or community that the file does not name
10 reactions and 7 genes.
The model file names no subsystems; reactions are grouped by the subsystem or pathway that their identifiers have in BiGG, VMH, KEGG or MetaCyc, so a group may be only a fragment of its pathway.

reaction | equation | compartment | EC | gene rule | PMID
L-arginine transport via ABC system | L-Arginine [extracellular space] + ATP [cytosol] + H2O [cytosol] -> ADP [cytosol] + L-Arginine [cytosol] + H+ [cytosol] + Phosphate [cytosol] | several | 3.6.3.21 | k141_185_40 or k141_22_28 or k141_237_10 or k141_69_35 | -
L-asparagine transport via ABC system | L-Asparagine [extracellular space] + ATP [cytosol] + H2O [cytosol] -> ADP [cytosol] + L-Asparagine [cytosol] + H+ [cytosol] + Phosphate [cytosol] | several | - | k141_185_40 or k141_22_28 or k141_237_10 | -
Glycine transport via ABC system | ATP [cytosol] + Glycine [extracellular space] + H2O [cytosol] -> ADP [cytosol] + Glycine [cytosol] + H+ [cytosol] + Phosphate [cytosol] | several | - | k141_185_40 or k141_22_28 or k141_237_10 | -
L-lysine transport via ABC system | ATP [cytosol] + H2O [cytosol] + L-Lysine [extracellular space] -> ADP [cytosol] + H+ [cytosol] + L-Lysine [cytosol] + Phosphate [cytosol] | several | 3.6.3.21 | k141_185_40 or k141_22_28 or k141_237_10 | -
NAabc | ATP [cytosol] + H2O [cytosol] + Sodium [extracellular space] -> ADP [cytosol] + H+ [cytosol] + Sodium [cytosol] + Phosphate [cytosol] | several | - | k141_232_35 or k141_34_22 | -
PHEabc | ATP [cytosol] + H2O [cytosol] + L-Phenylalanine [extracellular space] -> ADP [cytosol] + H+ [cytosol] + L-Phenylalanine [cytosol] + Phosphate [cytosol] | several | - | k141_185_40 or k141_22_28 or k141_237_10 | -
L-serine transport via ABC system | ATP [cytosol] + H2O [cytosol] + L-Serine [extracellular space] -> ADP [cytosol] + H+ [cytosol] + Phosphate [cytosol] + L-Serine [cytosol] | several | - | k141_185_40 or k141_22_28 or k141_237_10 | -
L-threonine transport via ABC system | ATP [cytosol] + H2O [cytosol] + L-Threonine [extracellular space] -> ADP [cytosol] + H+ [cytosol] + Phosphate [cytosol] + L-Threonine [cytosol] | several | - | k141_185_40 or k141_22_28 or k141_237_10 or k141_43_7 | -
TRPabc | ATP [cytosol] + H2O [cytosol] + L-Tryptophan [extracellular space] -> ADP [cytosol] + H+ [cytosol] + Phosphate [cytosol] + L-Tryptophan [cytosol] | several | - | k141_185_40 or k141_22_28 or k141_237_10 | -
TYRabc | ATP [cytosol] + H2O [cytosol] + L-Tyrosine [extracellular space] -> ADP [cytosol] + H+ [cytosol] + Phosphate [cytosol] + L-Tyrosine [cytosol] | several | - | k141_185_40 or k141_22_28 or k141_237_10 | -